AGORA2 Staphylococcus aureus M1256: Propanoate metabolism
Organism: Staphylococcus aureus M1256
5 reactions and 6 genes.

1. Acetoacetyl Coenzyme A:Acetate Coa-Transferase, EC 6.2.1.16
   Acetoacetate + ATP + CoA => Acetoacetyl-CoA + AMP + Diphosphate  (cytosol)
   Genes: unknown gene and (WWG_RS05135 or WWG_RS05360)
   Rhea 16120; KEGG R01357; MetaNetX MNXR95136

2. 2-Oxobutanoate formate lyase, EC 2.3.1.54
   2-Oxobutanoate + CoA => Formate + Propanoyl-CoA  (cytosol)
   Genes: WWG_RS05175
   MetaNetX MNXR3938

3. Phosphate acetyltransferase, EC 2.3.1.8
   phosphate + Propanoyl-CoA => CoA + Propanoyl phosphate  (cytosol)
   Genes: WWG_RS16555
   MetaNetX MNXR4501

4. Propionate kinase, EC 2.7.2.1
   ADP + Propanoyl phosphate <=> ATP + Propionate  (cytosol)
   Genes: WWG_RS11275
   MetaNetX MNXR4375

5. Acetate Coenzyme A Ligase (ADP-Forming), EC 6.2.1.13
   ATP + CoA + Propionate => ADP + phosphate + Propanoyl-CoA  (cytosol)
   Genes: unknown gene and WWG_RS11170
   MetaNetX MNXR95221